Aedes_orthofinder_Recon3D (natJimenez/eukaryo_methods): Keratan sulfate degradation
Organism: Homo sapiens
33 reactions and 5 genes.
The model file names no subsystems; reactions are grouped by the subsystem or pathway that their identifiers have in BiGG, VMH, KEGG or MetaCyc, so a group may be only a fragment of its pathway.

- H2O + Keratan sulfate II (core 2-linked), degradation product 9 => N-Acetyl-D-glucosamine + F1alpha in the lysosome. Beta-N-acetylhexosaminidase, lysosomal, encoded by 5565699.
- H2O + Keratan sulfate I, degradation product 6 <=> H+ + Keratan sulfate I, degradation product 7 + Sulfate in the lysosome. N-acetylglucosamine-6-sulfatase, lysosomal, encoded by 5564874.
- 2 H2O + Keratan sulfate I, degradation product 7 => 2 N-Acetyl-D-glucosamine + Keratan sulfate I, degradation product 8 in the lysosome. Beta-N-acetylhexosaminidase, lysosomal, encoded by 5565699.
- H2O + Keratan sulfate I, degradation product 15 <=> H+ + Keratan sulfate I, degradation product 16 + Sulfate in the lysosome. N-acetylglucosamine-6-sulfatase, lysosomal, encoded by 5564874.
- H2O + Keratan sulfate I, degradation product 16 => N-Acetyl-D-glucosamine + Keratan sulfate I, degradation product 17 in the lysosome. Beta-N-acetylhexosaminidase, lysosomal, encoded by 5565699.
- H2O + Keratan sulfate I, degradation product 18 <=> H+ + Keratan sulfate I, degradation product 19 + Sulfate in the lysosome. N-acetylglucosamine-6-sulfatase, lysosomal, encoded by 5564874.
- H2O + Keratan sulfate I, degradation product 19 => N-Acetyl-D-glucosamine + Keratan sulfate I, degradation product 20 in the lysosome. Beta-N-acetylhexosaminidase, lysosomal, encoded by 5565699.
- H2O + Keratan sulfate I, degradation product 21 <=> H+ + Keratan sulfate I, degradation product 22 + Sulfate in the lysosome. N-acetylglucosamine-6-sulfatase, lysosomal, encoded by 5564874.
- H2O + Keratan sulfate I, degradation product 22 => N-Acetyl-D-glucosamine + Keratan sulfate I, degradation product 23 in the lysosome. Beta-N-acetylhexosaminidase, lysosomal, encoded by 5565699.
- H2O + Keratan sulfate I, degradation product 24 <=> H+ + Keratan sulfate I, degradation product 25 + Sulfate in the lysosome. N-acetylglucosamine-6-sulfatase, lysosomal, encoded by 5564874.
- H2O + Keratan sulfate I, degradation product 25 => N-Acetyl-D-glucosamine + Keratan sulfate I, degradation product 26 in the lysosome. Beta-N-acetylhexosaminidase, lysosomal, encoded by 5565699.
- H2O + Keratan sulfate I, degradation product 36 <=> H+ + Keratan sulfate I, degradation product 37 + Sulfate in the lysosome. N-acetylglucosamine-6-sulfatase, lysosomal, encoded by 5564874.
- H2O + Keratan sulfate I, degradation product 37 => N-Acetyl-D-glucosamine + Keratan sulfate I, degradation product 38 in the lysosome. Beta-N-acetylhexosaminidase, lysosomal, encoded by 5565699.
- H2O + Keratan sulfate II (core 2-linked), degradation product 6 <=> H+ + Keratan sulfate II (core 2-linked), degradation product 7 + Sulfate in the lysosome. N-acetylglucosamine-6-sulfatase, lysosomal, encoded by 5564874.
- H2O + Keratan sulfate II (core 2-linked), degradation product 7 => N-Acetyl-D-glucosamine + Keratan sulfate II (core 2-linked), degradation product 8 in the lysosome. Beta-N-acetylhexosaminidase, lysosomal, encoded by 5565699.
- H2O + Keratan sulfate II (core 4-linked), degradation product 3 <=> H+ + Keratan sulfate II (core 4-linked), degradation product 4 + Sulfate in the lysosome. N-acetylglucosamine-6-sulfatase, lysosomal, encoded by 5564874.
- 2 H2O + Keratan sulfate II (core 4-linked), degradation product 4 => 2 N-Acetyl-D-glucosamine + Keratan sulfate II (core 2-linked), degradation product 5 in the lysosome. Beta-N-acetylhexosaminidase, lysosomal, encoded by 5565699.
- H2O + Keratan sulfate I, degradation product 9 <=> H+ + Keratan sulfate I, degradation product 10 + Sulfate in the lysosome. N-acetylglucosamine-6-sulfatase, lysosomal, encoded by 5564874.
- H2O + Keratan sulfate I, degradation product 12 <=> H+ + Keratan sulfate I, degradation product 13 + Sulfate in the lysosome. N-acetylglucosamine-6-sulfatase, lysosomal, encoded by 5564874.
- H2O + Keratan sulfate I, degradation product 13 => N-Acetyl-D-glucosamine + Keratan sulfate I, degradation product 14 in the lysosome. Beta-N-acetylhexosaminidase, lysosomal, encoded by 5565699.
- H2O + Keratan sulfate I, degradation product 27 <=> H+ + Keratan sulfate I, degradation product 28 + Sulfate in the lysosome. N-acetylglucosamine-6-sulfatase, lysosomal, encoded by 5564874.
- H2O + Keratan sulfate I, degradation product 28 => N-Acetyl-D-glucosamine + Keratan sulfate I, degradation product 29 in the lysosome. Beta-N-acetylhexosaminidase, lysosomal, encoded by 5565699.
- H2O + Keratan sulfate I, degradation product 30 <=> H+ + Keratan sulfate I, degradation product 31 + Sulfate in the lysosome. N-acetylglucosamine-6-sulfatase, lysosomal, encoded by 5564874.
- H2O + Keratan sulfate I, degradation product 33 <=> H+ + Keratan sulfate I, degradation product 34 + Sulfate in the lysosome. N-acetylglucosamine-6-sulfatase, lysosomal, encoded by 5564874.
- H2O + Keratan sulfate I, degradation product 34 => N-Acetyl-D-glucosamine + Keratan sulfate I, degradation product 35 in the lysosome. Beta-N-acetylhexosaminidase, lysosomal, encoded by 5565699.
- H2O + Keratan sulfate II (core 2-linked), degradation product 3 <=> H+ + Keratan sulfate II (core 2-linked), degradation product 4 + Sulfate in the lysosome. N-acetylglucosamine-6-sulfatase, lysosomal, encoded by 5564874.
- H2O + Keratan sulfate II (core 2-linked), degradation product 4 => N-Acetyl-D-glucosamine + Keratan sulfate II (core 2-linked), degradation product 5 in the lysosome. Beta-N-acetylhexosaminidase, lysosomal, encoded by 5565699.
- Tn antigen g + H+ + UDP => Protein-linked serine residue (glycosaminoglycan attachment site) + UDP-N-acetyl-D-galactosamine in the lysosome. Alpha-N-Acetylgalactosaminidase, encoded by 5566514.
- H2O + Keratan sulfate I => L-Fucose + Keratan sulfate I, degradation product 1 in the extracellular space. Alpha-fucosidase, extracellular, encoded by 5573692.
- H2O + Keratan sulfate I, degradation product 1 => Asn X Ser FSLASH Thr l + Keratan sulfate I, degradation product 2 in the lysosome. Glycosylasparaginase, lysosomal, encoded by 5571922.
- H2O + Keratan sulfate I, degradation product 39 => N-Acetyl-D-glucosamine + Keratan sulfate I, degradation product 40 in the lysosome. Beta-N-acetylhexosaminidase, lysosomal, encoded by 5565699.
- H2O + Keratan sulfate I, degradation product 41 => N-Acetyl-D-glucosamine + (alpha-D-mannosyl)2-beta-D-mannosyl-N-acetylglucosamine in the lysosome. Beta-N-acetylhexosaminidase, lysosomal, encoded by 5565699.
- Tn antigen g + H+ + UDP => Ser FSLASH Thr g + UDP-N-acetyl-D-galactosamine in the lysosome. N-acetylgalactosaminidase, alpha-, encoded by 5566514.